Membrane Lipid Metabolism in an organism or community that the file does not name
Subsystem of EColiCore2_deFBA (YannickDuport/rdeFBA-Variability), a genome-scale metabolic model of an organism or community that the file does not name. It holds 31 reactions and 31 genes.
The model file names no subsystems; reactions are grouped by the subsystem or pathway that their identifiers have in BiGG, VMH, KEGG or MetaCyc, so a group may be only a fragment of its pathway.

- 2 Acetyl-CoA <=> Acetoacetyl-CoA + CoA in the cytosol. Acetyl-CoA C-acetyltransferase (EC 2.3.1.9), encoded by R_ACACT1r_enzyme_gene.
- Acetoacetyl-CoA + H+ + NADH <=> (S)-3-Hydroxybutanoyl-CoA + NAD+ in the cytosol. 3-hydroxyacyl-CoA dehydrogenase (acetoacetyl-CoA) (EC 1.1.1.35), encoded by R_HACD1_enzyme_gene.
- (S)-3-Hydroxybutanoyl-CoA <=> Crotonoyl-CoA + H2O in the cytosol. 3-hydroxyacyl-CoA dehydratase (3-hydroxybutanoyl-CoA) (EC 4.2.1.150, 4.2.1.17, 4.2.1.55), encoded by R_ECOAH1_enzyme_gene.
- Butanoyl-CoA + FAD <=> Crotonoyl-CoA + FADH2 in the cytosol. Acyl-CoA dehydrogenase (butanoyl-CoA) (EC 1.3.3.6, 1.3.8.1, 1.3.8.7), encoded by R_ACOAD1f_enzyme_gene.
- Acetyl-CoA + Butanoyl-CoA <=> 3-Oxohexanoyl-CoA + CoA in the cytosol. Acetyl-CoA C-acyltransferase (butanoyl-CoA) (r) (EC 2.3.1.16, 2.3.1.9), encoded by R_ACACT2r_enzyme_gene.
- 3-Oxohexanoyl-CoA + H+ + NADH <=> (S)-3-Hydroxyhexanoyl-CoA + NAD+ in the cytosol. 3-hydroxyacyl-CoA dehydrogenase (3-oxohexanoyl-CoA) (EC 1.1.1.211, 1.1.1.35), encoded by R_HACD2_enzyme_gene.
- (S)-3-Hydroxyhexanoyl-CoA <=> H2O + Trans-Hex-2-enoyl-CoA in the cytosol. 3-hydroxyacyl-CoA dehydratase (3-hydroxyhexanoyl-CoA) (EC 4.2.1.17, 4.2.1.74), encoded by R_ECOAH2_enzyme_gene.
- FAD + Hexanoyl-CoA (n-C6:0CoA) <=> FADH2 + Trans-Hex-2-enoyl-CoA in the cytosol. Acyl-CoA dehydrogenase (hexanoyl-CoA) (EC 1.3.99.3), encoded by R_ACOAD2f_enzyme_gene.
- Acetyl-CoA + Hexanoyl-CoA (n-C6:0CoA) <=> 3-Oxooctanoyl-CoA + CoA in the cytosol. Acetyl-CoA C-acyltransferase (hexanoyl-CoA) (r) (EC 2.3.1.9), encoded by R_ACACT3r_enzyme_gene.
- 3-Oxooctanoyl-CoA + H+ + NADH <=> (S)-3-Hydroxyoctanoyl-CoA + NAD+ in the cytosol. 3-hydroxyacyl-CoA dehydrogenase (3-oxooctanoyl-CoA) (EC 1.1.1.211, 1.1.1.35), encoded by R_HACD3_enzyme_gene.
- (S)-3-Hydroxyoctanoyl-CoA <=> H2O + Trans-Oct-2-enoyl-CoA in the cytosol. 3-hydroxyacyl-CoA dehydratase (3-hydroxyoctanoyl-CoA) (EC 4.2.1.17, 4.2.1.74), encoded by R_ECOAH3_enzyme_gene.
- FAD + Octanoyl-CoA (n-C8:0CoA) <=> FADH2 + Trans-Oct-2-enoyl-CoA in the cytosol. Acyl-CoA dehydrogenase (octanoyl-CoA) (EC 1.3.3.6, 1.3.8.7, 1.3.8.8), encoded by R_ACOAD3f_enzyme_gene.
- Acetyl-CoA + Octanoyl-CoA (n-C8:0CoA) <=> 3-Oxodecanoyl-CoA + CoA in the cytosol. Acetyl-CoA C-acyltransferase (octanoyl-CoA) (r) (EC 2.3.1.16, 2.3.1.9), encoded by R_ACACT4r_enzyme_gene.
- 3-Oxodecanoyl-CoA + H+ + NADH <=> (S)-3-Hydroxydecanoyl-CoA + NAD+ in the cytosol. 3-hydroxyacyl-CoA dehydrogenase (3-oxodecanoyl-CoA) (EC 1.1.1.211, 1.1.1.35), encoded by R_HACD4_enzyme_gene.
- (S)-3-Hydroxydecanoyl-CoA <=> Trans-Dec-2-enoyl-CoA + H2O in the cytosol. 3-hydroxyacyl-CoA dehydratase (3-hydroxydecanoyl-CoA) (EC 4.2.1.17, 4.2.1.74), encoded by R_ECOAH4_enzyme_gene.
- Decanoyl-CoA (n-C10:0CoA) + FAD <=> Trans-Dec-2-enoyl-CoA + FADH2 in the cytosol. Acyl-CoA dehydrogenase (decanoyl-CoA) (EC 1.3.99.3), encoded by R_ACOAD4f_enzyme_gene.
- Acetyl-CoA + Decanoyl-CoA (n-C10:0CoA) <=> 3-Oxododecanoyl-CoA + CoA in the cytosol. Acetyl-CoA C-acyltransferase (decanoyl-CoA) (r) (EC 2.3.1.9), encoded by R_ACACT5r_enzyme_gene.
- 3-Oxododecanoyl-CoA + H+ + NADH <=> (S)-3-Hydroxydodecanoyl-CoA + NAD+ in the cytosol. 3-hydroxyacyl-CoA dehydrogenase (3-oxododecanoyl-CoA) (EC 1.1.1.211, 1.1.1.35), encoded by R_HACD5_enzyme_gene.
- (S)-3-Hydroxydodecanoyl-CoA <=> Trans-Dodec-2-enoyl-CoA + H2O in the cytosol. 3-hydroxyacyl-CoA dehydratase (3-hydroxydodecanoyl-CoA) (EC 4.2.1.17, 4.2.1.74), encoded by R_ECOAH5_enzyme_gene.
- Dodecanoyl-CoA (n-C12:0CoA) + FAD <=> Trans-Dodec-2-enoyl-CoA + FADH2 in the cytosol. Acyl-CoA dehydrogenase (dodecanoyl-CoA) (EC 1.3.3.6, 1.3.8.7, 1.3.8.8), encoded by R_ACOAD5f_enzyme_gene.
- Acetyl-CoA + Dodecanoyl-CoA (n-C12:0CoA) <=> 3-Oxotetradecanoyl-CoA + CoA in the cytosol. Acetyl-CoA C-acyltransferase (dodecanoyl-CoA) (r) (EC 2.3.1.16, 2.3.1.9), encoded by R_ACACT6r_enzyme_gene.
- 3-Oxotetradecanoyl-CoA + H+ + NADH <=> (S)-3-Hydroxytetradecanoyl-CoA + NAD+ in the cytosol. 3-hydroxyacyl-CoA dehydrogenase (3-oxotetradecanoyl-CoA) (EC 1.1.1.211, 1.1.1.35), encoded by R_HACD6_enzyme_gene.
- (S)-3-Hydroxytetradecanoyl-CoA <=> H2O + Trans-Tetradec-2-enoyl-CoA in the cytosol. 3-hydroxyacyl-CoA dehydratase (3-hydroxytetradecanoyl-CoA) (EC 4.2.1.17, 4.2.1.74), encoded by R_ECOAH6_enzyme_gene.
- FAD + Tetradecanoyl-CoA (n-C14:0CoA) <=> FADH2 + Trans-Tetradec-2-enoyl-CoA in the cytosol. Acyl-CoA dehydrogenase (tetradecanoyl-CoA) (EC 1.3.3.6, 1.3.8.7, 1.3.8.8), encoded by R_ACOAD6f_enzyme_gene.
- Acetyl-CoA + Tetradecanoyl-CoA (n-C14:0CoA) <=> 3-Oxohexadecanoyl-CoA + CoA in the cytosol. Acetyl-CoA C-acyltransferase (tetradecanoyl-CoA) (r) (EC 2.3.1.155, 2.3.1.16, 2.3.1.9), encoded by R_ACACT7r_enzyme_gene.
- 3-Oxohexadecanoyl-CoA + H+ + NADH <=> (S)-3-Hydroxyhexadecanoyl-CoA + NAD+ in the cytosol. 3-hydroxyacyl-CoA dehydrogenase (3-oxohexadecanoyl-CoA) (EC 1.1.1.211, 1.1.1.35), encoded by R_HACD7_enzyme_gene.
- (S)-3-Hydroxyhexadecanoyl-CoA <=> H2O + Trans-Hexadec-2-enoyl-CoA in the cytosol. 3-hydroxyacyl-CoA dehydratase (3-hydroxyhexadecanoyl-CoA) (EC 4.2.1.17, 4.2.1.74), encoded by R_ECOAH7_enzyme_gene.
- FAD + Palmitoyl-CoA (n-C16:0CoA) <=> FADH2 + Trans-Hexadec-2-enoyl-CoA in the cytosol. Acyl-CoA dehydrogenase (hexadecanoyl-CoA) (EC 1.3.3.6, 1.3.8.7, 1.3.8.8), encoded by R_ACOAD7f_enzyme_gene.
- Hexadecenoyl-CoA (n-C16:1CoA) <=> Trans-Hexadec-2-enoyl-CoA in the cytosol. 3-cis-2-trans-enoyl-CoA isomerase (EC 5.3.3.8), encoded by R_CTECOAI7_enzyme_gene.
- Acetyl-CoA + ATP C10H12N5O13P3 + Bicarbonate => ADP C10H12N5O10P2 + H+ + Malonyl CoA C24H33N7O19P3S + Phosphate in the cytosol. Acetyl-CoA carboxylase (EC 6.4.1.2), encoded by R_ACCOAC_enzyme_gene.
- ACP + Malonyl CoA C24H33N7O19P3S <=> CoA + Malonyl-[acyl-carrier protein] in the cytosol. Malonyl-CoA-ACP transacylase (EC 2.3.1.-, 2.3.1.0, 2.3.1.39), encoded by R_MCOATA_enzyme_gene.